AGORA 1.03 Rudanella lutea DSM 19387: Tyrosine metabolism
Organism: Rudanella lutea DSM 19387
9 reactions and 19 genes.

reaction | equation | compartment | EC | gene rule | PMID
34DHOXPEGOX: 3, 4-Dihydroxyphenylethyleneglycol:NAD+ Oxidoreductase | 3,4-Dihydroxymandelaldehyde + H+ + NADH <=> 3,4-Dihydroxyphenylethyleneglycol + NAD+ | cytosol | 1.1.1.1 | g.29244.CDS.4412 or g.29244.CDS.2896 or g.29244.CDS.2336 or g.29244.CDS.4658 | -
5C2O3EDDC: 5 carboxy 2 oxohept 3 enedioate decarboxylation | 5-Carboxy-2-oxohept-3-enedioate + H+ => 2-Hydroxyhepta-2-4-dienedioate + CO2 | cytosol | - | g.29244.CDS.1397 | -
DHEDAA: 2,4-dihydroxyhept-2-ene-1,7-dioic acid aldolase | 2,4-Dihydroxyhept-2-enedioate => pyruvate + Succinic semialdehyde | cytosol | 4.1.2, 4.1.2.52 | g.29244.CDS.4977 or g.29244.CDS.1236 | -
L_AROND: Arogenate dehydrogenase (NAD+) | L-Arogenate + NAD+ <=> CO2 + NADH + L-tyrosine | cytosol | - | 1089547.3.peg.3242 | -
TYRTA: Tyrosine Transaminase | 2-Oxoglutarate + L-tyrosine <=> 3-(4-hydroxyphenyl)pyruvate + L-glutamate(1-) | cytosol | 2.6.1.1, 2.6.1.5, 2.6.1.57 | (g.29244.CDS.3139 or g.29244.CDS.3688 or g.29244.CDS.2153 or g.29244.CDS.696) or g.29244.CDS.3688 or (unknown gene and (g.29244.CDS.715 or g.29244.CDS.4397 or g.29244.CDS.2665)) | -
34HPPOR: 4-Hydroxyphenylpyruvate:Oxygen Oxidoreductase | 3-(4-hydroxyphenyl)pyruvate + O2 => CO2 + homogentisate | cytosol | 1.13.11.27 | (g.29244.CDS.3256 or g.29244.CDS.3157) or (g.29244.CDS.3256 or g.29244.CDS.3157) | -
HGNTOR: Homogentisate:Oxygen 1, 2-Oxidoreductase (Decyclizing) | homogentisate + O2 => 4-maleylacetoacetate + H+ | cytosol | 1.13.11.5 | g.29244.CDS.3967 | -
PPND: prephenate dehydrogenase | NAD+ + Prephenate => 3-(4-hydroxyphenyl)pyruvate + CO2 + NADH | cytosol | 1.3.1.12 | 1089547.3.peg.3242 | -
PPND2: PrephenateNADP+ oxidoreductase(decarboxylating) | NADP+ + Prephenate => 3-(4-hydroxyphenyl)pyruvate + CO2 + NADPH | cytosol | 1.3.1.13 | g.29244.CDS.3645 | -